Pathway: Cysteine and methionine metabolism - Candidatus Moranella endobia PCVAL
KEGG pathway meo00270
Organism: Candidatus Moranella endobia PCVAL (Prokaryotes > Bacteria > Enterobacteria > Moranella)
Projected from a reference pathway through KEGG orthologs, so not all of it need apply to this organism.
Only part of this genome's gene assignments is listed here.
Class: Metabolism > Amino acid metabolism

Cysteine and methionine are sulfur-containing amino acids. Cysteine is synthesized from serine through different pathways in different organism groups. In bacteria and plants, cysteine is converted from serine (via acetylserine) by transfer of hydrogen sulfide. In animals, methionine-derived homocysteine is used as sulfur source and its condensation product with serine (cystathionine) is converted to cysteine. Cysteine is metabolized to pyruvate in multiple routes. Methionine is an essential amino acid, which animals cannot synthesize. In bacteria and plants, methionine is synthesized from aspartate. S-Adenosylmethionine (SAM), synthesized from methionine and ATP, is a methyl group donor in many important transfer reactions including DNA methylation for regulation of gene expression. SAM may also be used to regenerate methionine in the methionine salvage pathway.

Reactions:
- 4-Phospho-L-aspartate => L-Aspartate 4-semialdehyde. L-Aspartate 4-semialdehyde + Orthophosphate + NADP+ <=> 4-Phospho-L-aspartate + NADPH + H+ (R02291, EC 1.2.1.11). Catalysed by aspartate-semialdehyde dehydrogenase: asd (MPC_009).
- L-Serine <=> O-Acetyl-L-serine. L-Serine + Acetyl-CoA <=> O-Acetyl-L-serine + CoA (R00586, EC 2.3.1.30). Catalysed by serine O-acetyltransferase: cysE (MPC_109).
- O-Phospho-L-serine <=> 3-Phosphonooxypyruvate. O-Phospho-L-serine + 2-Oxoglutarate <=> 3-Phosphonooxypyruvate + L-Glutamate (R04173, EC 2.6.1.52). Catalysed by phosphoserine aminotransferase: serC (MPC_005).
